ascorbate recycling (cytosolic) in Thalassiosira pseudonana
Subsystem of 16bestgem Thalassiosira pseudonana, a genome-scale metabolic model of Thalassiosira pseudonana. It holds 3 reactions and 4 genes.

- dehydroascorbate + 2 glutathione -> L-ascorbate + glutathione disulfide in the cytosol. dehydroascorbate reductase and valine--tRNA ligase-like protein-like protein, encoded by (THAPSDRAFT_1051) or (THAPS_23356) or (THAPSDRAFT_268773) or (THAPSDRAFT_1754).
- an oxidized electron carrier + 2 L-ascorbate + 2 H+ -> a reduced two electron carrier + 2 monodehydroascorbate radical in the cytosol. ascorbate oxidase, no gene assigned.
- 2 monodehydroascorbate radical -> L-ascorbate + dehydroascorbate + 2 H+ in the cytosol. rxn02280, no gene assigned.